One subsystem of Path2Models BMID000000141395, a genome-scale metabolic model of Methylobacterium extorquens (strain PA1): 4 reactions and 2 genes.
The model assigns no subsystems; reactions are grouped by the KEGG pathway of their KEGG reaction, so a group may be only a fragment of its pathway. Arrows are two-way because the pipeline did not curate directions.

reaction | equation | compartment | EC | gene rule | PMID
protein N6-(octanoyl)lysine:sulfur sulfurtransferase | 2 5'-deoxyadenosine + 2 L-methionine zwitterion + a [lipoyl-carrier protein] N6-lipoyl-L-lysine <-> 2 S-adenosyl-L-methionine + Protein N6-(octanoyl)lysine + 2 a sulfur acceptor | intracellular | 2.8.1.8 | Mext_2799 | -
octanoyl-[acp]:protein N6-octanoyltransferase | apoprotein + octanoyl-[acyl-carrier protein] <-> Protein N6-(octanoyl)lysine + holo-[acyl-carrier protein] | intracellular | 2.3.1.181 | Mext_4211 | -
lipoyl-[acp]:protein N6-lipoyltransferase | holo-[acyl-carrier protein] + a [lipoyl-carrier protein] N6-lipoyl-L-lysine <-> Lipoyl-[acp] + apoprotein | intracellular | 2.3.1.181 | Mext_4211 | -
octanoyl-[acp]:sulfur sulfurtransferase | 2 5'-deoxyadenosine + 2 L-methionine zwitterion + Lipoyl-[acp] <-> 2 S-adenosyl-L-methionine + 2 a sulfur acceptor + octanoyl-[acyl-carrier protein] | intracellular | 2.8.1.8 | Mext_2799 | -

Subsystem: Lipoic acid metabolism